One subsystem of 714.700 (emmamglass/ProbioticsAndWomensHealth), a genome-scale metabolic model of Aggregatibacter actinomycetemcomitans: 23 reactions and 25 genes.
The model file names no subsystems; reactions are grouped by the subsystem or pathway that their identifiers have in BiGG, VMH, KEGG or MetaCyc, so a group may be only a fragment of its pathway.
The model names genes by KEGG entries, such as aat:D11S_1551. These are probably homologs, not this organism's own genes.

- L-Glutamate1-semialdehyde <=> 5-Aminolevulinate in the cytosol. (S)-4-Amino-5-oxopentanoate 4,5-aminomutase (EC 5.4.3.8), encoded by aat:D11S_1551.
- 2 5-Aminolevulinate => Porphobilinogen + 2 H2O + H+ in the cytosol. 5-Aminolevulinate hydro-lyase(adding 5-aminolevulinate and (EC 4.2.1.24), encoded by aat:D11S_0503.
- H2O + 4 Porphobilinogen => Hydroxymethylbilane + 4 NH3 in the cytosol. (4-[2-carboxyethyl]-3-[carboxymethyl]pyrrol-2-yl)methyltransferase (hydrolysing) (EC 2.5.1.61, 4.3.1.8), encoded by aao:ANH9381_1026.
- Hydroxymethylbilane <=> H2O + UroporphyrinogenIII in the cytosol. Hydroxymethylbilane hydro-lyase(cyclizing) (EC 4.2.1.75), encoded by aao:ANH9381_1027.
- UroporphyrinogenIII + 4 H+ => 4 CO2 + CoproporphyrinogenIII in the cytosol. Uroporphyrinogen Iii Decarboxylase (EC 4.1.1.37), encoded by aao:ANH9381_1017.
- CoproporphyrinogenIII + 2 S-Adenosyl-L-methionine <=> 2 L-Methionine + ProtoporphyrinogenIX + 2 5'-Deoxyadenosine + 2 CO2 in the cytosol. Coproporphyrinogen-Iii:S-Adenosyl-L-Methionine Oxidoreductase(Decarboxylating) (EC 1.3.98.3, 1.3.99.22), encoded by aao:ANH9381_0287 or sti:Sthe_2394.
- ProtoporphyrinogenIX + 3 mql7 <=> Protoporphyrin + 3 Menaquinol in the cytosol. protoporphyrinogen IX:menaquinone oxidoreductase (EC 1.3.5.3), encoded by aao:ANH9381_0797.
- Protoporphyrin + Fe2+ <=> Heme + 2 H+ in the cytosol. FCLT (EC 4.99.1.1), encoded by aao:ANH9381_1946.
- Mg + H2O + ATP + Protoporphyrin <=> Mg-protoporphyrin IX + ADP + Phosphate + 3 H+ in the cytosol. Magnesium-protoporphyrin IX chelatase (EC 6.6.1.1), encoded by fai:FAD_0586.
- 3 O2 + 2 ProtoporphyrinogenIX <=> 6 H2O + 2 Protoporphyrin in the cytosol. Protoporphyrinogen-IX:oxygen oxidoreductase (EC 1.3.3.4), no gene assigned.
- 2 S-Adenosyl-L-methionine + UroporphyrinogenIII <=> Precorrin 2 + 2 S-Adenosyl-homocysteine + H+ in the cytosol. Uroporphyrinogen Methyltransferase (EC 2.1.1.107), encoded by aao:ANH9381_1028.
- Cobalt-precorrin 5B + S-Adenosyl-L-methionine <=> Cobalt-precorrin 6 + S-Adenosyl-homocysteine + H+ in the cytosol. S-Adenosyl-L-Methionine:Cobalt-Precorrin-5B (C1)-Methyltransferase (EC 2.1.1.195), encoded by fpr:FP2_02770 or fpa:FPR_29210 or fpra:CG447_11805 or pth:PTH_0951.
- Precorrin 5 + H2O + S-Adenosyl-L-methionine <=> Precorrin 6A + S-Adenosyl-homocysteine + Acetate + 2 H+ in the cytosol. Precorrin 5 <=> Precorrin 6X (EC 2.1.1.152), encoded by mbry:B1812_16085.
- Precorrin 3B + S-Adenosyl-L-methionine <=> Precorrin 4 + S-Adenosyl-homocysteine + 2 H+ in the cytosol. S-Adenosyl-L-methionine:precorrin-3B C17-methyltransferase (EC 2.1.1.131), encoded by fva:FV113G1_14560.
- Cobalt-precorrin 3 + S-Adenosyl-L-methionine <=> Cobalt-precorrin 4 + S-Adenosyl-homocysteine + H+ in the cytosol. precorrin-3B C17-methyltransferase (EC 2.1.1.131), encoded by fva:FV113G1_14560.
- 4 Fe2+ + O2 + 4 H+ <=> 4 fe3 + 2 H2O in the cytosol. Ferroxidase, Iron Ii:Oxygen Oxidoreductase (EC 1.16.3.1), encoded by pbor:BSF38_03864 or gau:GAU_3352.
- Cobalt-precorrin 8 <=> Cobyrinate + H+ in the cytosol. precorrin-8X methylmutase (EC 5.4.1.2, 5.4.99.60), encoded by cthe:Chro_5334.
- Precorrin 8 + 3 H+ <=> Hydrogenobyrinate in the cytosol. Precorrin 8X 11,12-methylmutase (EC 5.4.1.2, 5.4.99.61), encoded by cthe:Chro_5334.
- 2 Bilirubin + O2 => 2 Biliverdin + 2 H2O in the cytosol. Bilirubin:oxygen oxidoreductase (EC 1.3.3.5), encoded by pue:FV140_01735.
- UroporphyrinogenI + 4 H+ => CoproporphyrinogenI + 4 CO2 in the cytosol. RXN-10642 (EC 4.1.1.37), encoded by aao:ANH9381_1017.
- Dimethylbenzimidazole + Nicotinate ribonucleotide <=> H+ + Niacin + alpha-Ribazole 5'-phosphate in the cytosol. CobT (EC 2.4.2.21), encoded by bpsa:BBU_1201.
- alpha-Ribazole 5'-phosphate + H2O => alpha-Ribazole + Phosphate in the cytosol. alpha-ribazole 5-phosphate phosphatase (EC 3.1.3.73), encoded by toc:Toce_1419 or lba:Lebu_0267.
- Co2+ + Sirohydrochlorin <=> Cobalt-precorrin 2 + 2 H+ in the cytosol. Anaerobic Cobalt Chelatase (EC 4.99.1.3), encoded by kal:KALB_1452.

Subsystem: Porphyrin and chlorophyll metabolism